output_orthofinder_from_IAI1 (PaulineGHG/aucomana): L-phenylalanine degradation IV (mammalian, via side chain)
Organism: an organism or community that the file does not name
3 reactions and 4 genes.

reaction | equation | compartment | EC | gene rule | PMID
phenylacetaldehyde dehydrogenase | phenylacetaldehyde + H2O + NAD+ <=> phenylacetate + NADH + 2 H+ | cytosol | - | CP000802_1_1467 | -
phenylacetyl-CoA ligase | phenylacetate + ATP + CoA => phenylacetyl-CoA + AMP + diphosphate | cytosol | - | CP000802_1_1480 | -
aspartate aminotransferase, PLP-dependent | L-phenylalanine + 2-oxoglutarate <=> 3-phenyl-2-oxopropanoate + L-glutamate | cytosol | - | (CP000802_1_4294) or (CP000802_1_1032) | -

Genes: CP000802_1_1467, CP000802_1_4294, CP000802_1_1032, CP000802_1_1480